Pathway: Peptidoglycan biosynthesis - Pectobacterium parmentieri WPP163
KEGG pathway pwa00550
Organism: Pectobacterium parmentieri WPP163 (Prokaryotes > Bacteria > Enterobacteria > Pectobacterium)
Derived from the reference map by orthology, which does not show that the pathway is active here.
Class: Metabolism > Glycan biosynthesis and metabolism

Reactions:
  UDP-N-acetyl-alpha-D-glucosamine => UDP-N-acetyl-3-(1-carboxyvinyl)-D-glucosamine. Phosphoenolpyruvate + UDP-N-acetyl-alpha-D-glucosamine <=> UDP-N-acetyl-3-(1-carboxyvinyl)-D-glucosamine + Orthophosphate (R00660, EC 2.5.1.7). Catalysed by UDP-N-acetylglucosamine 1-carboxyvinyltransferase: Pecwa_0294.
  UDP-N-acetyl-3-(1-carboxyvinyl)-D-glucosamine => UDP-N-acetylmuramate. UDP-N-acetylmuramate + NAD+ <=> UDP-N-acetyl-3-(1-carboxyvinyl)-D-glucosamine + NADH + H+ (R03191, EC 1.3.1.98). Catalysed by UDP-N-acetylmuramate dehydrogenase: Pecwa_0200.
  UDP-N-acetylmuramate => UDP-N-acetylmuramoyl-L-alanine. ATP + UDP-N-acetylmuramate + L-Alanine <=> ADP + Orthophosphate + UDP-N-acetylmuramoyl-L-alanine (R03193, EC 6.3.2.8). Catalysed by UDP-N-acetylmuramate--alanine ligase: Pecwa_3779.
  UDP-N-acetylmuramoyl-L-alanine => UDP-N-acetylmuramoyl-L-alanyl-D-glutamate. ATP + UDP-N-acetylmuramoyl-L-alanine + D-Glutamate <=> ADP + Orthophosphate + UDP-N-acetylmuramoyl-L-alanyl-D-glutamate (R02783, EC 6.3.2.9). Catalysed by UDP-N-acetylmuramoylalanine--D-glutamate ligase: Pecwa_3782.
  UDP-N-acetylmuramoyl-L-alanyl-gamma-D-glutamyl-L-lysine + D-Alanyl-D-alanine => UDPMurNAc(oyl-L-Ala-D-gamma-Glu-L-Lys-D-Ala-D-Ala). ATP + UDP-N-acetylmuramoyl-L-alanyl-gamma-D-glutamyl-L-lysine + D-Alanyl-D-alanine <=> ADP + Orthophosphate + UDPMurNAc(oyl-L-Ala-D-gamma-Glu-L-Lys-D-Ala-D-Ala) (R04573, EC 6.3.2.10). Catalysed by UDP-N-acetylmuramoyl-tripeptide--D-alanyl-D-alanine ligase: Pecwa_3784.
  UDPMurNAc(oyl-L-Ala-D-gamma-Glu-L-Lys-D-Ala-D-Ala) + di-trans,poly-cis-Undecaprenyl phosphate => MurAc(oyl-L-Ala-D-gamma-Glu-L-Lys-D-Ala-D-Ala)-diphospho-undecaprenol. UDPMurNAc(oyl-L-Ala-D-gamma-Glu-L-Lys-D-Ala-D-Ala) + di-trans,poly-cis-Undecaprenyl phosphate <=> UMP + MurAc(oyl-L-Ala-D-gamma-Glu-L-Lys-D-Ala-D-Ala)-diphospho-undecaprenol (R05629, EC 2.7.8.13). Catalysed by phospho-N-acetylmuramoyl-pentapeptide-transferase: Pecwa_3783.
  MurAc(oyl-L-Ala-D-gamma-Glu-L-Lys-D-Ala-D-Ala)-diphospho-undecaprenol => Undecaprenyl-diphospho-N-acetylmuramoyl-(N-acetylglucosamine)-L-alanyl-gamma-D-glutamyl-L-lysyl-D-alanyl-D-alanine. MurAc(oyl-L-Ala-D-gamma-Glu-L-Lys-D-Ala-D-Ala)-diphospho-undecaprenol + UDP-N-acetyl-alpha-D-glucosamine <=> Undecaprenyl-diphospho-N-acetylmuramoyl-(N-acetylglucosamine)-L-alanyl-gamma-D-glutamyl-L-lysyl-D-alanyl-D-alanine + UDP (R05662, EC 2.4.1.227). Catalysed by UDP-N-acetylglucosamine--N-acetylmuramyl-(pentapeptide) pyrophosphoryl-undecaprenol N-acetylglucosamine transferase: Pecwa_3780.
  UDP-N-acetylmuramoyl-L-alanyl-D-glutamate => UDP-N-acetylmuramoyl-L-alanyl-gamma-D-glutamyl-meso-2,6-diaminopimelate. ATP + UDP-N-acetylmuramoyl-L-alanyl-D-glutamate + meso-2,6-Diaminoheptanedioate <=> ADP + Orthophosphate + UDP-N-acetylmuramoyl-L-alanyl-gamma-D-glutamyl-meso-2,6-diaminopimelate (R02788, EC 6.3.2.13). Catalysed by UDP-N-acetylmuramoyl-L-alanyl-D-glutamate--2,6-diaminopimelate ligase: Pecwa_3785.
  UDP-N-acetylmuramoyl-L-alanyl-gamma-D-glutamyl-meso-2,6-diaminopimelate + D-Alanyl-D-alanine => UDP-N-acetylmuramoyl-L-alanyl-D-glutamyl-6-carboxy-L-lysyl-D-alanyl-D-alanine. ATP + UDP-N-acetylmuramoyl-L-alanyl-gamma-D-glutamyl-meso-2,6-diaminopimelate + D-Alanyl-D-alanine <=> ADP + Orthophosphate + UDP-N-acetylmuramoyl-L-alanyl-D-glutamyl-6-carboxy-L-lysyl-D-alanyl-D-alanine (R04617, EC 6.3.2.10). Catalysed by UDP-N-acetylmuramoyl-tripeptide--D-alanyl-D-alanine ligase: Pecwa_3784.
  UDP-N-acetylmuramoyl-L-alanyl-D-glutamyl-6-carboxy-L-lysyl-D-alanyl-D-alanine + di-trans,poly-cis-Undecaprenyl phosphate => Undecaprenyl-diphospho-N-acetylmuramoyl-L-alanyl-D-glutamyl-meso-2,6-diaminopimeloyl-D-alanyl-D-alanine. UDP-N-acetylmuramoyl-L-alanyl-D-glutamyl-6-carboxy-L-lysyl-D-alanyl-D-alanine + di-trans,poly-cis-Undecaprenyl phosphate <=> UMP + Undecaprenyl-diphospho-N-acetylmuramoyl-L-alanyl-D-glutamyl-meso-2,6-diaminopimeloyl-D-alanyl-D-alanine (R05630, EC 2.7.8.13). Catalysed by phospho-N-acetylmuramoyl-pentapeptide-transferase: Pecwa_3783.
  Undecaprenyl-diphospho-N-acetylmuramoyl-L-alanyl-D-glutamyl-meso-2,6-diaminopimeloyl-D-alanyl-D-alanine => Undecaprenyl-diphospho-N-acetylmuramoyl-(N-acetylglucosamine)-L-alanyl-D-glutamyl-meso-2,6-diaminopimeloyl-D-alanyl-D-alanine. Undecaprenyl-diphospho-N-acetylmuramoyl-L-alanyl-D-glutamyl-meso-2,6-diaminopimeloyl-D-alanyl-D-alanine + UDP-N-acetyl-alpha-D-glucosamine <=> Undecaprenyl-diphospho-N-acetylmuramoyl-(N-acetylglucosamine)-L-alanyl-D-glutamyl-meso-2,6-diaminopimeloyl-D-alanyl-D-alanine + UDP (R05032, EC 2.4.1.227). Catalysed by UDP-N-acetylglucosamine--N-acetylmuramyl-(pentapeptide) pyrophosphoryl-undecaprenol N-acetylglucosamine transferase: Pecwa_3780.
  UDP-N-acetyl-3-(1-carboxyvinyl)-D-glucosamine => UDP-N-acetylmuramate. UDP-N-acetylmuramate + NADP+ <=> UDP-N-acetyl-3-(1-carboxyvinyl)-D-glucosamine + NADPH + H+ (R03192, EC 1.3.1.98). Catalysed by UDP-N-acetylmuramate dehydrogenase: Pecwa_0200.
  D-Alanine <=> D-Alanyl-D-alanine. ATP + 2 D-Alanine <=> ADP + Orthophosphate + D-Alanyl-D-alanine (R01150, EC 6.3.2.4). Catalysed by D-alanine-D-alanine ligase: Pecwa_3778.
  trans,trans-Farnesyl diphosphate => di-trans,poly-cis-Undecaprenyl diphosphate. trans,trans-Farnesyl diphosphate + 8 Isopentenyl diphosphate <=> di-trans,poly-cis-Undecaprenyl diphosphate + 8 Diphosphate (R06447, EC 2.5.1.31). Catalysed by undecaprenyl diphosphate synthase: Pecwa_3355.
  di-trans,poly-cis-Undecaprenyl diphosphate => di-trans,poly-cis-Undecaprenyl phosphate. di-trans,poly-cis-Undecaprenyl diphosphate + H2O <=> di-trans,poly-cis-Undecaprenyl phosphate + Orthophosphate (R05627, EC 3.6.1.27). Catalysed by undecaprenyl-diphosphatase: Pecwa_3568.

Other genes on the map:
  Pecwa_0309: monofunctional biosynthetic peptidoglycan transglycosylase [K03814; EC 2.4.99.28]
  Pecwa_4067: penicillin-binding protein, 1A family [K05366; EC 2.4.99.28, 3.4.16.4]
  Pecwa_1168: penicillin-binding protein 1B [K05365; EC 2.4.99.28, 3.4.16.4]
  Pecwa_3781: cell division protein FtsW [K03588; EC 2.4.99.28]
  Pecwa_3151: rod shape-determining protein RodA [K05837; EC 2.4.99.28]
  Pecwa_3150: penicillin-binding protein 2 [K05515; EC 3.4.16.4]
  Pecwa_3786: Peptidoglycan glycosyltransferase [K03587; EC 3.4.16.4]
  Pecwa_1949: Beta-lactamase [K07258; EC 3.4.16.4]
  Pecwa_3153: Beta-lactamase [K07258; EC 3.4.16.4]
  Pecwa_0797: D-alanyl-D-alanine carboxypeptidase/D-alanyl-D-alanine-endopeptidase [K07259; EC 3.4.16.4, 3.4.21.-]
